A KEGG organism pathway
Organism: Methanosarcina mazei Go1 (Prokaryotes > Archaea > Methanobacteriota > Methanosarcina)
Genes are placed on KEGG's reference pathway by orthology. The organism may not use every step.

## Reactions
* Formaldehyde => Formate. Formaldehyde + NAD+ + H2O <=> Formate + NADH + H+ (R00604, EC 1.2.1.46). Catalysed by glutathione-independent formaldehyde dehydrogenase: MM_0749.
* trans-3-Chloro-2-propene-1-ol => trans-3-Chloroallyl aldehyde. trans-3-Chloro-2-propene-1-ol + NAD+ <=> trans-3-Chloroallyl aldehyde + NADH + H+ (R05233, EC 1.1.1.1). Catalysed by alcohol dehydrogenase: MM_2769.
* cis-3-Chloro-2-propene-1-ol => cis-3-Chloroallyl aldehyde. cis-3-Chloro-2-propene-1-ol + NAD+ <=> cis-3-Chloroallyl aldehyde + NADH + H+ (R05234, EC 1.1.1.1). Catalysed by alcohol dehydrogenase: MM_2769.
* Acetylene => Ethylene. Acetylene + Reduced ferredoxin + 2 H+ + ATP + H2O <=> Ethylene + Oxidized ferredoxin + ADP + Orthophosphate (R05496, EC 1.18.6.1). Catalysed by nitrogenase molybdenum-iron protein alpha chain: MM_0722; nitrogenase iron protein NifH: MM_0719; nitrogenase molybdenum-iron protein beta chain: MM_0723.

The pathway described above: Chloroalkane and chloroalkene degradation - Methanosarcina mazei Go1
KEGG pathway mma00625
Class: Metabolism > Xenobiotics biodegradation and metabolism
